One subsystem of EMBL GEMs bacterium SIT6, a genome-scale metabolic model of bacterium SIT6: 67 reactions and 55 genes.
The model file names no subsystems; reactions are grouped by the subsystem or pathway that their identifiers have in BiGG, VMH, KEGG or MetaCyc, so a group may be only a fragment of its pathway.

1. 2-dehydro-D-gluconate reductase (NADH)
   H+ + Nicotinamide adenine dinucleotide - reduced + 2-Dehydro-D-gluconate → D-Gluconate + Nicotinamide adenine dinucleotide  (cytosol)
   Genes: WP_062354638.1

2. Gluconokinase, EC 2.7.1.12
   ATP + D-Gluconate → 6-Phospho-D-gluconate + ADP + H+  (cytosol)
   Genes: WP_062349987.1

3. 2-dehydro-D-gluconate reductase (NADPH), EC 1.1.1.215
   H+ + Nicotinamide adenine dinucleotide phosphate - reduced + 2-Dehydro-D-gluconate → D-Gluconate + Nicotinamide adenine dinucleotide phosphate  (cytosol)
   Genes: WP_062354638.1

4. Aldehyde dehydrogenase (butanal, NAD)
   Butanal + H2O + Nicotinamide adenine dinucleotide → Butyrate (n-C4:0) + 2 H+ + Nicotinamide adenine dinucleotide - reduced  (cytosol)
   Genes: WP_062352459.1

5. Butyraldehyde:ferredoxin oxidoreductase
   Butanal + H2O + Ferredoxin (oxidized form 4:2) ⇌ Butyrate (n-C4:0) + 3 H+ + Ferredoxin (reduced form 4:2)  (cytosol)

6. 4-methyl-2-oxopentaoate dehydrogenase (ferredoxin)
   4-Methyl-2-oxopentanoate + Coenzyme A + Ferredoxin (oxidized form 4:2) ⇌ CO2 + H+ + Isovaleryl-CoA + Ferredoxin (reduced form 4:2)  (cytosol)

7. Allantoate amidohydrolase, EC 3.5.3.9
   Allantoate + 2 H+ + 2 H2O → CO2 + 2 Ammonium + (-)-Ureidoglycolate  (cytosol)
   Genes: WP_062354158.1

8. N-acetyl-D-mannosamine kinase, EC 2.7.1.60
   N-Acetyl-D-mannosamine + ATP → N-Acetyl-D-mannosamine 6-phosphate + ADP + H+  (cytosol)
   Genes: WP_062354300.1

9. N-acetylmannosamine 6-phosphate epimerase, EC 5.1.3.9
   N-Acetyl-D-mannosamine 6-phosphate ⇌ N-Acetyl-D-glucosamine 6-phosphate  (cytosol)
   Genes: WP_062351638.1

10. N-acetylglucosamine-6-phosphate deacetylase, EC 3.5.1.25
   N-Acetyl-D-glucosamine 6-phosphate + H2O → Acetate + D-Glucosamine 6-phosphate  (cytosol)
   Genes: WP_062354296.1

11. Glucosamine-6-phosphate deaminase, EC 3.5.99.6
   D-Glucosamine 6-phosphate + H2O → D-Fructose 6-phosphate + Ammonium  (cytosol)
   Genes: WP_062354293.1

12. D-fructose 6-phosphate phosphatase
   D-Fructose 6-phosphate + H2O → D-Fructose + Phosphate  (cytosol)
   Genes: WP_062352088.1

13. Hexokinase (D-fructose:ATP), EC 2.7.1.4
   ATP + D-Fructose → ADP + D-Fructose 6-phosphate + H+  (cytosol)
   Genes: WP_062353111.1 or WP_062353795.1 or WP_062354007.1

14. Mannose-6-phosphate isomerase, EC 5.3.1.8
   D-Mannose 6-phosphate ⇌ D-Fructose 6-phosphate  (cytosol)
   Genes: WP_062354003.1

15. L-fucose isomerase, EC 5.3.1.3
   D Arabinose ⇌ D-Ribulose  (cytosol)
   Genes: WP_062355295.1

16. Arginine deiminase, EC 3.5.3.6
   L-Arginine + H2O → L-Citrulline + Ammonium  (cytosol)
   Genes: WP_062349929.1

17. 3,5-cyclic-nucleotide phosphodiesterase
   H2O + Cyclic diguanosine monophosphate → H+ + 5-Phosphoguanylyl(3->5)guanosine  (cytosol)
   Genes: WP_062350710.1 or WP_062350954.1 or WP_062351879.1 or WP_062352118.1 or WP_062353927.1 or WP_062355179.1 or WP_062356525.1

18. 2,4-dihydroxyhept-2-ene-1,7-dioic acid aldolase, EC 4.1.2.52
   2,4-Dihydroxyhept-2-enedioate → Pyruvate + Succinic semialdehyde  (cytosol)

19. Deoxyribokinase, EC 2.7.1.15
   ATP + Deoxyribose → 2-Deoxy-D-ribose 5-phosphate + ADP + H+  (cytosol)
   Genes: WP_062353070.1

20. Deoxyribose-phosphate aldolase, EC 4.1.2.4
   2-Deoxy-D-ribose 5-phosphate → Acetaldehyde + Glyceraldehyde 3-phosphate  (cytosol)
   Genes: WP_062355728.1

21. Aldehyde dehydrogenase (acetaldehyde, NAD), EC 1.2.1.5
   Acetaldehyde + H2O + Nicotinamide adenine dinucleotide → Acetate + 2 H+ + Nicotinamide adenine dinucleotide - reduced  (cytosol)
   Genes: WP_062352459.1 or WP_062356084.1

22. Tagatose-bisphosphate aldolase, EC 4.1.2.40
   D-Tagatose 1,6-biphosphate ⇌ Dihydroxyacetone phosphate + Glyceraldehyde 3-phosphate  (cytosol)

23. Phosphopentomutase 2 (deoxyribose), EC 5.4.2.7
   2-Deoxy-D-ribose 1-phosphate ⇌ 2-Deoxy-D-ribose 5-phosphate  (cytosol)
   Genes: WP_062356146.1

24. Beta-fructofuranosidase, EC 3.2.1.26
   H2O + Sucrose 6-phosphate → D-Fructose + D-Glucose 6-phosphate  (cytosol)
   Genes: WP_062352496.1 or WP_062353108.1 or WP_077216132.1

25. Phosphoglucomutase, EC 5.4.2.5
   D-Glucose 1-phosphate ⇌ D-Glucose 6-phosphate  (cytosol)
   Genes: WP_062350597.1 or WP_062353321.1

26. Alpha,alpha-trehalose-phosphate synthase (UDP-forming), EC 2.4.1.15
   D-Glucose 6-phosphate + UDPglucose → H+ + Alpha,alpha'-Trehalose 6-phosphate + UDP  (cytosol)

27. Trehalose-6-phosphate hydrolase, EC 3.2.1.93
   H2O + Alpha,alpha'-Trehalose 6-phosphate → D-Glucose 6-phosphate + D-Glucose  (cytosol)
   Genes: WP_062352485.1 or WP_062353115.1

28. Glycerol-3-phosphatase, EC 3.1.3.21
   Glycerol 3-phosphate + H2O → Glycerol + Phosphate  (cytosol)
   Genes: WP_062352088.1

29. Glycerol dehydrogenase, EC 1.1.1.6
   Glycerol + Nicotinamide adenine dinucleotide → Dihydroxyacetone + H+ + Nicotinamide adenine dinucleotide - reduced  (cytosol)

30. A-galactosidase (melibiose), EC 3.2.1.22
   H2O + Melibiose → D-Galactose + D-Glucose  (cytosol)
   Genes: WP_062353082.1

31. Galactokinase, EC 2.7.1.6
   ATP + D-Galactose ⇌ ADP + Alpha-D-Galactose 1-phosphate + H+  (cytosol)
   Genes: WP_062353933.1

32. UDPglucose--hexose-1-phosphate uridylyltransferase, EC 2.7.7.12
   Alpha-D-Galactose 1-phosphate + UDPglucose ⇌ D-Glucose 1-phosphate + UDPgalactose  (cytosol)

33. UDPglucose 4-epimerase, EC 5.1.3.2
   UDPglucose ⇌ UDPgalactose  (cytosol)
   Genes: WP_062351353.1 or WP_062351704.1 or WP_062351734.1 or WP_062351975.1 or WP_062353936.1

34. Galactitol-1-phosphate dehydrogenase, EC 1.1.1.251, 1.1.1.
   Galactitol 1-phosphate + Nicotinamide adenine dinucleotide ⇌ H+ + Nicotinamide adenine dinucleotide - reduced + D-Tagatose 6-phosphate  (cytosol)

35. Phosphofructokinase, EC 2.7.1.56
   ATP + D-Tagatose 6-phosphate → ADP + H+ + D-Tagatose 1,6-biphosphate  (cytosol)
   Genes: WP_062355157.1

36. Hydroxypyruvate reductase (NADH), EC 1.1.1.81
   H+ + Hydroxypyruvate + Nicotinamide adenine dinucleotide - reduced → (R)-Glycerate + Nicotinamide adenine dinucleotide  (cytosol)
   Genes: WP_062354638.1

37. Hydroxypyruvate reductase (NADPH), EC 1.1.1.81
   H+ + Hydroxypyruvate + Nicotinamide adenine dinucleotide phosphate - reduced → (R)-Glycerate + Nicotinamide adenine dinucleotide phosphate  (cytosol)
   Genes: WP_062354638.1

38. Ketoinositol reductase
   Myo-Inositol + Nicotinamide adenine dinucleotide phosphate ⇌ H+ + Nicotinamide adenine dinucleotide phosphate - reduced + 2-Inosose  (cytosol)

39. B-galactosidase, EC 3.2.1.23
   H2O + Lactose → D-Galactose + D-Glucose  (cytosol)
   Genes: WP_062354013.1 or WP_062354025.1

40. Lactaldehyde dehydrogenase, EC 1.2.1.22
   H2O + L-Lactaldehyde + Nicotinamide adenine dinucleotide → 2 H+ + L-Lactate + Nicotinamide adenine dinucleotide - reduced  (cytosol)
   Genes: WP_062352459.1

41. Lacaldehyde reductase (S-propane-1,2-diol forming), EC 1.1.1.77
   H+ + L-Lactaldehyde + Nicotinamide adenine dinucleotide - reduced ⇌ (S)-Propane-1,2-diol + Nicotinamide adenine dinucleotide  (cytosol)
   Genes: WP_062356084.1

42. 2-O-alpha-mannosyl-6-phosphate-D-glycerate hydrolase, EC 3.2.1.170
   H2O + 2(alpha-D-Mannosyl-6-phosphate)-D-glycerate → (R)-Glycerate + D-Mannose 6-phosphate  (cytosol)
   Genes: WP_062350585.1

43. Phosphomannomutase, EC 5.4.2.8
   D-Mannose 1-phosphate ⇌ D-Mannose 6-phosphate  (cytosol)
   Genes: WP_062353921.1

44. Maltodextrin glucosidase (maltoheptaose), EC 3.2.1.20
   H2O + Maltoheptaose → D-Glucose + Maltohexaose  (cytosol)
   Genes: WP_062352112.1 or WP_062352485.1

45. Maltodextrin glucosidase (maltohexaose), EC 3.2.1.20
   H2O + Maltohexaose → D-Glucose + Maltopentaose  (cytosol)
   Genes: WP_062352112.1 or WP_062352485.1

46. Maltodextrin glucosidase (maltopentaose), EC 3.2.1.74
   H2O + Maltopentaose → D-Glucose + Maltotetraose  (cytosol)
   Genes: WP_062352112.1 or WP_062352485.1

47. Maltodextrin glucosidase (maltotetraose)
   H2O + Maltotetraose → D-Glucose + Maltotriose  (cytosol)
   Genes: WP_062352112.1 or WP_062352485.1

48. Maltodextrin glucosidase (maltotriose), EC 3.2.1.20
   H2O + Maltotriose → D-Glucose + Maltose  (cytosol)
   Genes: WP_062352112.1 or WP_062352485.1

49. Ring 1,2-phenylacetyl-CoA epoxidase (NADPH)
   H+ + Nicotinamide adenine dinucleotide phosphate - reduced + O2 + Phenylacetyl-CoA → H2O + Nicotinamide adenine dinucleotide phosphate + Ring 1,2-epoxyphenylacetyl-CoA  (cytosol)

50. Ring 1,2-epoxyphenylacetyl-CoA isomerase (oxepin-CoA forming)
   Ring 1,2-epoxyphenylacetyl-CoA ⇌ 2-oxepin-2(3H)-ylideneacetyl-CoA  (cytosol)
   Genes: WP_062352462.1

51. Oxepin-CoA hydrolase/ 3-oxo-5,6-dehydrosuberyl-CoA semialdehyde dehydrogenase (NADP+)
   2-oxepin-2(3H)-ylideneacetyl-CoA + 2 H2O + Nicotinamide adenine dinucleotide phosphate → 3-oxo-5,6-dehydrosuberyl-CoA + 2 H+ + Nicotinamide adenine dinucleotide phosphate - reduced  (cytosol)

52. 3-oxo-5,6-dehydrosuberyl-CoA thiolase, EC 2.3.1.223
   3-oxo-5,6-dehydrosuberyl-CoA + Coenzyme A → 2,3-dehydroadipyl-CoA + Acetyl-CoA  (cytosol)
   Genes: WP_062352454.1 and WP_062352462.1

53. 2,3-dehydroadipyl-CoA hydratase, EC 4.2.1.17
   2,3-dehydroadipyl-CoA + H2O ⇌ (3S)-3-Hydroxyadipyl-CoA  (cytosol)

54. 3-hydroxyadipyl-CoA dehydrogenase (NAD+), EC 1.1.1.35
   (3S)-3-Hydroxyadipyl-CoA + Nicotinamide adenine dinucleotide ⇌ H+ + Nicotinamide adenine dinucleotide - reduced + 3-Oxoadipyl-CoA  (cytosol)

55. Phosphoglycolate phosphatase, EC 3.1.3.18
   2-Phosphoglycolate + H2O → Glycolate + Phosphate  (cytosol)
   Genes: WP_062352417.1 or WP_062354310.1

56. Phosphopentomutase, EC 5.4.2, 5.4.2.2, 5.4.2.7
   Alpha-D-Ribose 1-phosphate ⇌ Alpha-D-Ribose 5-phosphate  (cytosol)
   Genes: WP_062356146.1

57. Ribose 5-phosphate phosphatase
   H2O + Alpha-D-Ribose 5-phosphate → Phosphate + D-Ribose  (cytosol)
   Genes: WP_062352088.1

58. Ribokinase, EC 2.7.1.15
   ATP + D-Ribose → ADP + H+ + Alpha-D-Ribose 5-phosphate  (cytosol)
   Genes: WP_062353070.1

59. Sucrose hydrolyzing enzyme, EC 3.2.1.48
   H2O + Sucrose → D-Fructose + D-Glucose  (cytosol)
   Genes: WP_062352485.1 or WP_062353108.1 or WP_077216132.1

60. Alpha,alpha-trehalase (periplasm), EC 3.2.1.28
   H2O + Trehalose → 2 D-Glucose  (periplasm)

61. Methylmalonyl-CoA decarboxylase, EC 4.1.1.9
   H+ + (S)-Methylmalonyl-CoA → CO2 + Propanoyl-CoA  (cytosol)

62. Propanoyl-CoA: succinate CoA-transferase, EC 2.8.3.1
   Propanoyl-CoA + Succinate → Propionate (n-C3:0) + Succinyl-CoA  (cytosol)
   Genes: WP_062351330.1

63. Propionate kinase, EC 2.7.2.15
   ADP + Propanoyl phosphate ⇌ ATP + Propionate (n-C3:0)  (cytosol)
   Genes: WP_062355101.1

64. Methylmalonyl-CoA mutase
   Succinyl-CoA → (S)-Methylmalonyl-CoA  (cytosol)
   Genes: WP_062356038.1

65. Methylmalonyl-CoA epimerase, EC 5.1.99.1
   (R)-Methylmalonyl-CoA ⇌ (S)-Methylmalonyl-CoA  (cytosol)
   Genes: WP_072136204.1

66. Methylmalonyl-CoA mutase, EC 5.4.99.2
   Succinyl-CoA → (R)-Methylmalonyl-CoA  (cytosol)
   Genes: WP_062356038.1

67. Phosphate acetyltransferase, EC 2.3.1.8
   Phosphate + Propanoyl-CoA → Coenzyme A + Propanoyl phosphate  (cytosol)
   Genes: WP_062351414.1

Subsystem: Alternate Carbon Metabolism